Metabolic pathways - Candidatus Electrothrix laxa (part 2 of 2)
KEGG pathway elax01100
Organism: Candidatus Electrothrix laxa (Prokaryotes > Bacteria > Thermodesulfobacteriota > Electrothrix)
The steps and any description are KEGG's general ones. This genome's genes are matched to them by orthology.
Only part of this genome's gene assignments is listed here.

Further reactions:
* Cobyrinate <=> Cob(II)yrinate a,c diamide. Cobyrinate + 2 L-Glutamine + 2 ATP + 2 H2O <=> Cob(II)yrinate a,c diamide + 2 L-Glutamate + 2 ADP + 2 Orthophosphate (R05815, EC 6.3.5.11). Catalysed by cobyrinic acid a,c-diamide synthase: KKHLCK_10570, KKHLCK_10775.
* 5-Phospho-alpha-D-ribose 1-diphosphate + L-Glutamine <=> 5-Phosphoribosylamine. 5-Phosphoribosylamine + Diphosphate + L-Glutamate <=> L-Glutamine + 5-Phospho-alpha-D-ribose 1-diphosphate + H2O (R01072, EC 2.4.2.14). Catalysed by amidophosphoribosyltransferase: purF (KKHLCK_03670).
* 5'-Phosphoribosyl-N-formylglycinamide <=> 2-(Formamido)-N1-(5'-phosphoribosyl)acetamidine. ATP + 5'-Phosphoribosyl-N-formylglycinamide + L-Glutamine + H2O <=> ADP + Orthophosphate + 2-(Formamido)-N1-(5'-phosphoribosyl)acetamidine + L-Glutamate (R04463, EC 6.3.5.3). Catalysed by phosphoribosylformylglycinamidine synthase: KKHLCK_09950.
* 1-(5'-Phosphoribosyl)-5-amino-4-(N-succinocarboxamide)-imidazole <=> 1-(5'-Phosphoribosyl)-5-amino-4-imidazolecarboxamide. 1-(5'-Phosphoribosyl)-5-amino-4-(N-succinocarboxamide)-imidazole <=> Fumarate + 1-(5'-Phosphoribosyl)-5-amino-4-imidazolecarboxamide (R04559, EC 4.3.2.2). Catalysed by adenylosuccinate lyase: purB (KKHLCK_02855).
* trans-Anhydromevalonate 5-phosphate <=> Isopentenyl phosphate. trans-Anhydromevalonate 5-phosphate <=> Isopentenyl phosphate + CO2 (R12895, EC 4.1.1.126). Catalysed by flavin prenyltransferase: ubiX (KKHLCK_07770).
* (S)-2-Acetolactate <=> 3-Hydroxy-3-methyl-2-oxobutanoic acid (R05071, EC 1.1.1.86). Catalysed by ketol-acid reductoisomerase: ilvC (KKHLCK_02700).
* 3-Hydroxy-3-methyl-2-oxobutanoic acid => (R)-2,3-Dihydroxy-3-methylbutanoate. (R)-2,3-Dihydroxy-3-methylbutanoate + NADP+ <=> 3-Hydroxy-3-methyl-2-oxobutanoic acid + NADPH + H+ (R04440, EC 1.1.1.86). Catalysed by ketol-acid reductoisomerase: ilvC.
* (S)-2-Acetolactate => (R)-2,3-Dihydroxy-3-methylbutanoate. (R)-2,3-Dihydroxy-3-methylbutanoate + NADP+ <=> (S)-2-Acetolactate + NADPH + H+ (R04439, EC 1.1.1.86). Catalysed by ketol-acid reductoisomerase: ilvC.
* (S)-2-Aceto-2-hydroxybutanoate <=> (R)-3-Hydroxy-3-methyl-2-oxopentanoate (R05069, EC 1.1.1.86). Catalysed by ketol-acid reductoisomerase: ilvC.
* (R)-3-Hydroxy-3-methyl-2-oxopentanoate => (R)-2,3-Dihydroxy-3-methylpentanoate. (R)-2,3-Dihydroxy-3-methylpentanoate + NADP+ <=> (R)-3-Hydroxy-3-methyl-2-oxopentanoate + NADPH + H+ (R05068, EC 1.1.1.86). Catalysed by ketol-acid reductoisomerase: ilvC.
* 3-Phospho-D-glycerate <=> 2-Phospho-D-glycerate. 2-Phospho-D-glycerate <=> 3-Phospho-D-glycerate (R01518, EC 5.4.2.12). Catalysed by 2,3-bisphosphoglycerate-independent phosphoglycerate mutase: gpmI (KKHLCK_16370).
* Precorrin 4 <=> Precorrin 5. S-Adenosyl-L-methionine + Precorrin 4 <=> S-Adenosyl-L-homocysteine + Precorrin 5 (R05181, EC 2.1.1.133). Catalysed by precorrin-4/cobalt-precorrin-4 C11-methyltransferase: cobM.
* Hydrogenobyrinate <=> Hydrogenobyrinate a,c diamide. Hydrogenobyrinate + 2 L-Glutamine + 2 ATP + 2 H2O <=> Hydrogenobyrinate a,c diamide + 2 Orthophosphate + 2 L-Glutamate + 2 ADP (R05224, EC 6.3.5.9). Catalysed by cobyrinic acid a,c-diamide synthase: KKHLCK_10570, KKHLCK_10775.
* 5-Phospho-alpha-D-ribose 1-diphosphate <=> 1-(5-Phospho-D-ribosyl)-ATP. 1-(5-Phospho-D-ribosyl)-ATP + Diphosphate <=> ATP + 5-Phospho-alpha-D-ribose 1-diphosphate (R01071, EC 2.4.2.17). Catalysed by ATP phosphoribosyltransferase: hisG (KKHLCK_08585).
* N-(5'-Phospho-D-1'-ribulosylformimino)-5-amino-1-(5''-phospho-D-ribosyl)-4-imidazolecarboxamide <=> D-erythro-1-(Imidazol-4-yl)glycerol 3-phosphate. N-(5'-Phospho-D-1'-ribulosylformimino)-5-amino-1-(5''-phospho-D-ribosyl)-4-imidazolecarboxamide + L-Glutamine <=> D-erythro-1-(Imidazol-4-yl)glycerol 3-phosphate + 1-(5'-Phosphoribosyl)-5-amino-4-imidazolecarboxamide + L-Glutamate (R04558, EC 4.3.2.10). Catalysed by imidazole glycerol-phosphate synthase subunit HisF: hisH (KKHLCK_11780).
* D-erythro-1-(Imidazol-4-yl)glycerol 3-phosphate <=> 3-(Imidazol-4-yl)-2-oxopropyl phosphate. D-erythro-1-(Imidazol-4-yl)glycerol 3-phosphate <=> 3-(Imidazol-4-yl)-2-oxopropyl phosphate + H2O (R03457, EC 4.2.1.19). Catalysed by imidazoleglycerol-phosphate dehydratase: hisB (KKHLCK_14525).
* 3-(Imidazol-4-yl)-2-oxopropyl phosphate <=> L-Histidinol phosphate. L-Histidinol phosphate + 2-Oxoglutarate <=> 3-(Imidazol-4-yl)-2-oxopropyl phosphate + L-Glutamate (R03243, EC 2.6.1.9). Catalysed by histidinol-phosphate aminotransferase: hisC (KKHLCK_11185).
* UDP-N-acetyl-alpha-D-glucosamine <=> UDP-3-O-(3-hydroxytetradecanoyl)-N-acetylglucosamine. (3R)-3-Hydroxytetradecanoyl-[acyl-carrier protein] + UDP-N-acetyl-alpha-D-glucosamine <=> Acyl-carrier protein + UDP-3-O-(3-hydroxytetradecanoyl)-N-acetylglucosamine (R04567, EC 2.3.1.129). Catalysed by UDP-N-acetylglucosamine acyltransferase: lpxA (KKHLCK_03380).
* UDP-2,3-bis(3-hydroxytetradecanoyl)glucosamine <=> Lipid X. UDP-2,3-bis(3-hydroxytetradecanoyl)glucosamine + H2O <=> UMP + Lipid X (R04549, EC 3.6.1.54). Catalysed by UDP-2,3-diacylglucosamine hydrolase: KKHLCK_03375.
* UDP-2,3-bis(3-hydroxytetradecanoyl)glucosamine + Lipid X <=> Lipid A disaccharide. UDP-2,3-bis(3-hydroxytetradecanoyl)glucosamine + Lipid X <=> UDP + Lipid A disaccharide (R04606, EC 2.4.1.182). Catalysed by lipid-A-disaccharide synthase: lpxB (KKHLCK_01775).
* beta-D-Glucose 6-phosphate <=> D-Glucono-1,5-lactone 6-phosphate. beta-D-Glucose 6-phosphate + NADP+ <=> D-Glucono-1,5-lactone 6-phosphate + NADPH + H+ (R02736, EC 1.1.1.363, 1.1.1.49). Catalysed by glucose-6-phosphate 1-dehydrogenase: zwf (KKHLCK_12970).
* beta-D-Glucose 6-phosphate <=> D-Glucono-1,5-lactone 6-phosphate. beta-D-Glucose 6-phosphate + NAD+ <=> D-Glucono-1,5-lactone 6-phosphate + NADH + H+ (R10907, EC 1.1.1.363). Catalysed by glucose-6-phosphate 1-dehydrogenase: zwf.
* Glycolate + Oxygen <=> Glyoxylate + Hydrogen peroxide (R00475, EC 1.1.3.15). Catalysed by glycolate dehydrogenase FAD-linked subunit: glcD2 (KKHLCK_01425).
* GTP <=> 2,5-Diamino-6-(5-phospho-D-ribosylamino)pyrimidin-4(3H)-one. GTP + 4 H2O <=> Formate + 2,5-Diamino-6-(5-phospho-D-ribosylamino)pyrimidin-4(3H)-one + 2 Orthophosphate (R00425, EC 3.5.4.25). Catalysed by 3,4-dihydroxy 2-butanone 4-phosphate synthase / GTP cyclohydrolase II: KKHLCK_12695.
* 2,5-Diamino-6-(5-phospho-D-ribosylamino)pyrimidin-4(3H)-one <=> 5-Amino-6-(5'-phosphoribosylamino)uracil. 2,5-Diamino-6-(5-phospho-D-ribosylamino)pyrimidin-4(3H)-one + H2O <=> 5-Amino-6-(5'-phosphoribosylamino)uracil + Ammonia (R03459, EC 3.5.4.26). Catalysed by diaminohydroxyphosphoribosylaminopyrimidine deaminase / 5-amino-6-(5-phosphoribosylamino)uracil reductase: ribD (KKHLCK_12190).
* 5-Amino-6-(5'-phosphoribosylamino)uracil <=> 5-Amino-6-(5'-phospho-D-ribitylamino)uracil. 5-Amino-6-(5'-phospho-D-ribitylamino)uracil + NADP+ <=> 5-Amino-6-(5'-phosphoribosylamino)uracil + NADPH + H+ (R03458, EC 1.1.1.193). Catalysed by diaminohydroxyphosphoribosylaminopyrimidine deaminase / 5-amino-6-(5-phosphoribosylamino)uracil reductase: ribD.
* D-Ribulose 5-phosphate <=> L-3,4-Dihydroxybutan-2-one 4-phosphate. D-Ribulose 5-phosphate <=> L-3,4-Dihydroxybutan-2-one 4-phosphate + Formate (R07281, EC 4.1.99.12). Catalysed by 3,4-dihydroxy 2-butanone 4-phosphate synthase / GTP cyclohydrolase II: KKHLCK_12695.
* 5-Amino-6-(1-D-ribitylamino)uracil + L-3,4-Dihydroxybutan-2-one 4-phosphate <=> 6,7-Dimethyl-8-(D-ribityl)lumazine. 5-Amino-6-(1-D-ribitylamino)uracil + L-3,4-Dihydroxybutan-2-one 4-phosphate <=> 6,7-Dimethyl-8-(D-ribityl)lumazine + 2 H2O + Orthophosphate (R04457, EC 2.5.1.78). Catalysed by 6,7-dimethyl-8-ribityllumazine synthase: ribE (KKHLCK_12910).
* L-Tyrosine <=> Iminoglycine. L-Tyrosine + S-Adenosyl-L-methionine + Reduced acceptor <=> Iminoglycine + 4-Cresol + 5'-Deoxyadenosine + L-Methionine + Acceptor (R10246, EC 4.1.99.19). Catalysed by 2-iminoacetate synthase: thiH (KKHLCK_01135).
* Aminoimidazole ribotide <=> 4-Amino-2-methyl-5-(phosphooxymethyl)pyrimidine. Aminoimidazole ribotide + S-Adenosyl-L-methionine <=> 4-Amino-2-methyl-5-(phosphooxymethyl)pyrimidine + 5'-Deoxyadenosine + L-Methionine + Formate + CO (R03472, EC 4.1.99.17). Catalysed by phosphomethylpyrimidine synthase: thiC (KKHLCK_01100).
* 4-Hydroxy-3-polyprenylbenzoate <=> 2-Polyprenylphenol. 2-Polyprenylphenol + CO2 <=> 4-Hydroxy-3-polyprenylbenzoate (R04985, EC 4.1.1.98). Catalysed by flavin prenyltransferase: ubiX.
* L-Cystathionine <=> L-Homocysteine. L-Cystathionine + H2O <=> L-Homocysteine + Ammonia + Pyruvate (R01286, EC 4.4.1.13). Catalysed by cysteine-S-conjugate beta-lyase: KKHLCK_16245.
* Coproporphyrinogen III <=> Coproporphyrin III. Coproporphyrinogen III + 3 Oxygen <=> Coproporphyrin III + 3 Hydrogen peroxide (R04178, EC 1.3.3.15). Catalysed by protoporphyrinogen/coproporphyrinogen III oxidase: hemG.
* (Z)-But-2-ene-1,2,3-tricarboxylate <=> (2S,3R)-3-Hydroxybutane-1,2,3-tricarboxylate. (2S,3R)-3-Hydroxybutane-1,2,3-tricarboxylate <=> (Z)-But-2-ene-1,2,3-tricarboxylate + H2O (R04425, EC 4.2.1.99). Catalysed by aconitate hydratase A / 2-methylisocitrate dehydratase: KKHLCK_00445.
* D-Glyceraldehyde 3-phosphate + Pyruvate <=> 1-Deoxy-D-xylulose 5-phosphate. Pyruvate + D-Glyceraldehyde 3-phosphate <=> 1-Deoxy-D-xylulose 5-phosphate + CO2 (R05636, EC 2.2.1.7). Catalysed by 1-deoxy-D-xylulose-5-phosphate synthase: dxs (KKHLCK_15075).
* 2-C-Methyl-D-erythritol 2,4-cyclodiphosphate <=> 1-Hydroxy-2-methyl-2-butenyl 4-diphosphate. 2-C-Methyl-D-erythritol 2,4-cyclodiphosphate + 2 Reduced ferredoxin <=> 1-Hydroxy-2-methyl-2-butenyl 4-diphosphate + H2O + 2 Oxidized ferredoxin (R08689, EC 1.17.7.1). Catalysed by (E)-4-hydroxy-3-methylbut-2-enyl-diphosphate synthase: ispG (KKHLCK_02770).
* 2-C-Methyl-D-erythritol 2,4-cyclodiphosphate <=> 1-Hydroxy-2-methyl-2-butenyl 4-diphosphate. 1-Hydroxy-2-methyl-2-butenyl 4-diphosphate + H2O + Oxidized flavodoxin <=> 2-C-Methyl-D-erythritol 2,4-cyclodiphosphate + Reduced flavodoxin (R10859, EC 1.17.7.3). Catalysed by (E)-4-hydroxy-3-methylbut-2-enyl-diphosphate synthase: ispG.
* 1-Hydroxy-2-methyl-2-butenyl 4-diphosphate <=> Isopentenyl diphosphate. 1-Hydroxy-2-methyl-2-butenyl 4-diphosphate + 2 Reduced ferredoxin + 2 H+ <=> Isopentenyl diphosphate + 2 Oxidized ferredoxin + H2O (R05884, EC 1.17.7.4). Catalysed by 4-hydroxy-3-methylbut-2-en-1-yl diphosphate reductase: ispH (KKHLCK_11560).
* Coenzyme M 7-mercaptoheptanoylthreonine-phosphate heterodisulfide <=> Coenzyme B + Coenzyme M. Coenzyme B + Coenzyme M + 2 Oxidized ferredoxin <=> Coenzyme M 7-mercaptoheptanoylthreonine-phosphate heterodisulfide + 2 Reduced ferredoxin + 2 H+ (R11931, EC 1.8.7.3). Catalysed by heterodisulfide reductase subunit A2: KKHLCK_04510, KKHLCK_12280; heterodisulfide reductase subunit B2: KKHLCK_04485; heterodisulfide reductase subunit C2: KKHLCK_04490.
* Coenzyme M 7-mercaptoheptanoylthreonine-phosphate heterodisulfide <=> Coenzyme B + Coenzyme M. Coenzyme B + Coenzyme M + 2 Coenzyme F420 + 2 Reduced ferredoxin + 2 H+ <=> Coenzyme M 7-mercaptoheptanoylthreonine-phosphate heterodisulfide + 2 Reduced coenzyme F420 + 2 Oxidized ferredoxin (R11928, EC 1.8.98.4). Catalysed by heterodisulfide reductase subunit A2: KKHLCK_04510, KKHLCK_12280; heterodisulfide reductase subunit B2: KKHLCK_04485; heterodisulfide reductase subunit C2: KKHLCK_04490.
* Coenzyme M 7-mercaptoheptanoylthreonine-phosphate heterodisulfide <=> Coenzyme B + Coenzyme M. Coenzyme B + Coenzyme M + 2 Reduced ferredoxin + 2 H+ <=> Coenzyme M 7-mercaptoheptanoylthreonine-phosphate heterodisulfide + 2 Oxidized ferredoxin + 2 Hydrogen (R11943, EC 1.8.98.5). Catalysed by heterodisulfide reductase subunit A2: KKHLCK_04510, KKHLCK_12280; heterodisulfide reductase subunit B2: KKHLCK_04485; heterodisulfide reductase subunit C2: KKHLCK_04490; F420-non-reducing hydrogenase iron-sulfur subunit: KKHLCK_12290.
* Coenzyme M 7-mercaptoheptanoylthreonine-phosphate heterodisulfide <=> Coenzyme B + Coenzyme M. Coenzyme B + Coenzyme M + 2 Reduced ferredoxin + 2 CO2 + 2 H+ <=> Coenzyme M 7-mercaptoheptanoylthreonine-phosphate heterodisulfide + 2 Oxidized ferredoxin + 2 Formate (R11944, EC 1.8.98.6). Catalysed by heterodisulfide reductase subunit A2: KKHLCK_04510, KKHLCK_12280; heterodisulfide reductase subunit B2: KKHLCK_04485; heterodisulfide reductase subunit C2: KKHLCK_04490; F420-non-reducing hydrogenase iron-sulfur subunit: KKHLCK_12290.
* N-Acetyl-L-glutamate <=> N-Acetyl-L-glutamate 5-phosphate. ATP + N-Acetyl-L-glutamate <=> ADP + N-Acetyl-L-glutamate 5-phosphate (R02649, EC 2.7.2.8). Catalysed by acetylglutamate kinase: KKHLCK_13390.
* Indoleglycerol phosphate <=> Indole. Indoleglycerol phosphate <=> Indole + D-Glyceraldehyde 3-phosphate (R02340, EC 4.2.1.20). Catalysed by tryptophan synthase alpha chain: trpA.
* 3-Methyl-2-oxobutanoic acid <=> 2-Dehydropantoate. 5,10-Methylenetetrahydrofolate + 3-Methyl-2-oxobutanoic acid + H2O <=> Tetrahydrofolate + 2-Dehydropantoate (R01226, EC 2.1.2.11). Catalysed by 3-methyl-2-oxobutanoate hydroxymethyltransferase: panB (KKHLCK_11675).
* Pantetheine 4'-phosphate <=> Dephospho-CoA. ATP + Pantetheine 4'-phosphate <=> Diphosphate + Dephospho-CoA (R03035, EC 2.7.7.3). Catalysed by pantetheine-phosphate adenylyltransferase: coaD (KKHLCK_11105).
* Nitrogen <=> Ammonia. 16 ATP + Nitrogen + 8 Reduced ferredoxin + 8 H+ + 16 H2O <=> 16 Orthophosphate + 16 ADP + 8 Oxidized ferredoxin + 2 Ammonia + Hydrogen (R05185, EC 1.18.6.1). Catalysed by nitrogenase iron protein NifH: nifH (KKHLCK_08825).
* 7,8-Dihydroneopterin 3'-triphosphate <=> 6-Carboxy-5,6,7,8-tetrahydropterin. 7,8-Dihydroneopterin 3'-triphosphate + H2O <=> 6-Carboxy-5,6,7,8-tetrahydropterin + Acetaldehyde + Triphosphate (R09959, EC 4.1.2.50). Catalysed by 6-pyruvoyltetrahydropterin/6-carboxytetrahydropterin synthase: queD (KKHLCK_02375).
* CO2 <=> CO. CO + H2O + 2 Oxidized ferredoxin <=> CO2 + 2 Reduced ferredoxin + 2 H+ (R07157, EC 1.2.7.4). Catalysed by anaerobic carbon-monoxide dehydrogenase catalytic subunit: cooS (KKHLCK_06215).
* Formate + Tetrahydrofolate <=> 10-Formyltetrahydrofolate. Tetrahydrofolate + Formate + ATP <=> ADP + Orthophosphate + 10-Formyltetrahydrofolate (R00943, EC 6.3.4.3). Catalysed by formate--tetrahydrofolate ligase: KKHLCK_10540.
* 2-Oxo-3-hydroxy-4-phosphobutanoate <=> O-Phospho-4-hydroxy-L-threonine. O-Phospho-4-hydroxy-L-threonine + 2-Oxoglutarate <=> 2-Oxo-3-hydroxy-4-phosphobutanoate + L-Glutamate (R05085, EC 2.6.1.52). Catalysed by phosphoserine aminotransferase: serC.
* Thiamin monophosphate <=> Thiamine. Thiamin monophosphate + H2O <=> Thiamine + Orthophosphate (R02135, EC 3.1.3.1, 3.1.3.100). Catalysed by alkaline phosphatase: KKHLCK_02630; ribosome biogenesis GTPase / thiamine phosphate phosphatase: rsgA (KKHLCK_12425).
* L-Glutamine <=> Carbamoyl phosphate. 2 ATP + L-Glutamine + HCO3- + H2O <=> 2 ADP + Orthophosphate + L-Glutamate + Carbamoyl phosphate (R00575, EC 6.3.5.5). Catalysed by carbamoyl-phosphate synthase large subunit: carB (KKHLCK_03510).
* Orotidine 5'-phosphate <=> UMP. Orotidine 5'-phosphate <=> UMP + CO2 (R00965, EC 4.1.1.23). Catalysed by orotidine-5'-phosphate decarboxylase: pyrF (KKHLCK_02615), pyrF (KKHLCK_02810).
* 7,8-Dihydroneopterin 3'-triphosphate <=> 6-Pyruvoyltetrahydropterin. 7,8-Dihydroneopterin 3'-triphosphate <=> 6-Pyruvoyltetrahydropterin + Triphosphate (R04286, EC 4.2.3.12). Catalysed by 6-pyruvoyltetrahydropterin/6-carboxytetrahydropterin synthase: queD.
* dUMP <=> dTMP. 5,10-Methylenetetrahydrofolate + dUMP + NADPH + H+ <=> Tetrahydrofolate + dTMP + NADP+ (R06613, EC 2.1.1.148). Catalysed by thymidylate synthase (FAD): thyX (KKHLCK_10545).
* L-Tyrosine <=> 3-(4-Hydroxyphenyl)pyruvate. L-Tyrosine + 2-Oxoglutarate <=> 3-(4-Hydroxyphenyl)pyruvate + L-Glutamate (R00734, EC 2.6.1.9). Catalysed by histidinol-phosphate aminotransferase: hisC.
* (R)-Pantoate + beta-Alanine <=> Pantothenate. ATP + (R)-Pantoate + beta-Alanine <=> AMP + Diphosphate + Pantothenate (R02473, EC 6.3.2.1). Catalysed by pantoate--beta-alanine ligase: panC (KKHLCK_06040).
* Nitrate <=> Nitrite. Nitrite + Acceptor + H2O <=> Nitrate + Reduced acceptor (R00798, EC 1.7.99.-). Catalysed by nitrate reductase (cytochrome), electron transfer subunit: KKHLCK_07110.
* GTP <=> (8S)-3',8-Cyclo-7,8-dihydroguanosine 5'-triphosphate. GTP + S-Adenosyl-L-methionine + Reduced acceptor <=> (8S)-3',8-Cyclo-7,8-dihydroguanosine 5'-triphosphate + 5'-Deoxyadenosine + L-Methionine + Acceptor (R09394, EC 4.1.99.22). Catalysed by GTP 3',8-cyclase: moaA (KKHLCK_07455).
* (8S)-3',8-Cyclo-7,8-dihydroguanosine 5'-triphosphate <=> Precursor Z. (8S)-3',8-Cyclo-7,8-dihydroguanosine 5'-triphosphate + H2O <=> Precursor Z + Diphosphate (R11372, EC 4.6.1.17). Catalysed by cyclic pyranopterin monophosphate synthase: moaC (KKHLCK_08000).
* 8-Amino-7-(carboxyamino)nonanoate <=> Dethiobiotin. 8-Amino-7-(carboxyamino)nonanoate + ATP <=> Dethiobiotin + ADP + Orthophosphate (R12934, EC 6.3.3.3). Catalysed by dethiobiotin synthetase: bioD.
* CDP-glucose <=> CDP-4-dehydro-6-deoxy-D-glucose. CDP-glucose <=> CDP-4-dehydro-6-deoxy-D-glucose + H2O (R02426, EC 4.2.1.45). Catalysed by CDP-glucose 4,6-dehydratase: rfbG (KKHLCK_15185).
* Decaprenol phosphate + UDP-N-acetyl-D-glucosamine <=> GlcNAc-pyrophosphoryldecaprenol. UDP-N-acetyl-D-glucosamine + Decaprenol phosphate <=> UMP + GlcNAc-pyrophosphoryldecaprenol (R12075, EC 2.7.8.35). Catalysed by UDP-GlcNAc:undecaprenyl-phosphate/decaprenyl-phosphate GlcNAc-1-phosphate transferase: KKHLCK_01885.
* N6-(1,2-Dicarboxyethyl)-AMP <=> AMP. N6-(1,2-Dicarboxyethyl)-AMP <=> Fumarate + AMP (R01083, EC 4.3.2.2). Catalysed by adenylosuccinate lyase: purB.
* UTP <=> CTP. ATP + UTP + Ammonia <=> ADP + Orthophosphate + CTP (R00571, EC 6.3.4.2). Catalysed by CTP synthase: KKHLCK_13680.
* UTP <=> CTP. ATP + UTP + L-Glutamine + H2O <=> ADP + Orthophosphate + CTP + L-Glutamate (R00573, EC 6.3.4.2). Catalysed by CTP synthase: KKHLCK_13680.
* D-erythro-3-Methylmalate <=> 2-Oxobutanoate. 2-Oxobutanoate + CO2 + NADH + H+ <=> D-erythro-3-Methylmalate + NAD+ (R00994, EC 1.1.1.85). Catalysed by 3-isopropylmalate dehydrogenase: leuB.
* alpha-D-Galactose 1-phosphate + UDP-glucose <=> UDP-alpha-D-galactose + D-Glucose 1-phosphate. UDP-glucose + alpha-D-Galactose 1-phosphate <=> D-Glucose 1-phosphate + UDP-alpha-D-galactose (R00955, EC 2.7.7.12). Catalysed by UDPglucose--hexose-1-phosphate uridylyltransferase: galT (KKHLCK_07990).
* UDP-2-acetamido-2,6-dideoxy-beta-L-talose <=> UDP-N-acetyl-beta-L-fucosamine (R10676, EC 5.1.3.28). Catalysed by UDP-N-acetyl-L-fucosamine synthase: KKHLCK_12105.
* Phenylpyruvate <=> L-Phenylalanine. L-Phenylalanine + 2-Oxoglutarate <=> Phenylpyruvate + L-Glutamate (R00694, EC 2.6.1.9). Catalysed by histidinol-phosphate aminotransferase: hisC.
* CDP-diacylglycerol <=> Phosphatidylserine. CDP-diacylglycerol + L-Serine <=> CMP + Phosphatidylserine (R01800, EC 2.7.8.8). Catalysed by CDP-diacylglycerol---serine O-phosphatidyltransferase: pssA (KKHLCK_11115).
* Starch <=> D-Glucose 1-phosphate. Starch + Orthophosphate <=> Amylose + D-Glucose 1-phosphate (R02111, EC 2.4.1.1). Catalysed by 4-alpha-glucanotransferase: malQ (KKHLCK_03770).
* UDP-glucuronate <=> UDP-D-galacturonate (R01385, EC 5.1.3.6). Catalysed by UDP-glucuronate 4-epimerase: capI (KKHLCK_04145).
* Hexadecanoic acid <=> Palmitoyl-CoA. ATP + Hexadecanoic acid + CoA <=> AMP + Palmitoyl-CoA + Diphosphate (R01280, EC 6.2.1.3). Catalysed by long-chain-fatty-acid---CoA ligase: KKHLCK_03140.
* Ubiquinone + NADH + H+ => Ubiquinol + NAD+. Ubiquinone + NADH + H+ + 4 H+ <=> Ubiquinol + NAD+ + 4 H+ (R11945, EC 7.1.1.2). Catalysed by NADH-quinone oxidoreductase subunit D: KKHLCK_02675; NADH-quinone oxidoreductase subunit H: nuoH (KKHLCK_02670); NADH-quinone oxidoreductase subunit K: nuoK (KKHLCK_02655); NADH-quinone oxidoreductase subunit M: KKHLCK_02625.
* Malonyl-[acyl-carrier protein] + Hexadecanoyl-[acp] <=> 3-Oxostearoyl-[acp]. Hexadecanoyl-[acp] + Malonyl-[acyl-carrier protein] <=> 3-Oxostearoyl-[acp] + Acyl-carrier protein + CO2 (R07762, EC 2.3.1.179, 2.3.1.41). Catalysed by 3-oxoacyl-[acyl-carrier-protein] synthase I: fabB; 3-oxoacyl-[acyl-carrier-protein] synthase II: fabF.
* 3-Oxostearoyl-[acp] <=> (3R)-3-Hydroxyoctadecanoyl-[acyl-carrier protein]. 3-Oxostearoyl-[acp] + NADPH + H+ <=> (3R)-3-Hydroxyoctadecanoyl-[acyl-carrier protein] + NADP+ (R07763, EC 1.1.1.100). Catalysed by 3-oxoacyl-[acyl-carrier protein] reductase: KKHLCK_10290, KKHLCK_14630.
* (3R)-3-Hydroxyoctadecanoyl-[acyl-carrier protein] <=> (2E)-Octadecenoyl-[acp]. (3R)-3-Hydroxyoctadecanoyl-[acyl-carrier protein] <=> (2E)-Octadecenoyl-[acp] + H2O (R07764, EC 2.3.1.-, 4.2.1.-). Catalysed by 3-hydroxyacyl-[acyl-carrier-protein] dehydratase: fabZ.
* L-Glutamate <=> L-Glutamine. L-Glutamine + H2O <=> L-Glutamate + Ammonia (R00256, EC 6.3.5.5). Catalysed by carbamoyl-phosphate synthase large subunit: carB.
* Glyoxylate <=> Glycolate. Glycolate + Acceptor <=> Glyoxylate + Reduced acceptor (R00476, EC 1.1.99.14). Catalysed by glycolate dehydrogenase FAD-linked subunit: glcD2.
* Ammonia <=> Hydroxylamine. Ammonia + NAD+ + H2O <=> Hydroxylamine + NADH + H+ (R00143, EC 1.7.99.1). Catalysed by hydroxylamine reductase: hcp (KKHLCK_07360).
* Pyruvate <=> L-Cysteine. L-Cysteine + H2O <=> Hydrogen sulfide + Pyruvate + Ammonia (R00782, EC 4.4.1.13). Catalysed by cysteine-S-conjugate beta-lyase: KKHLCK_16245.
* L-Cystine <=> Thiocysteine. L-Cystine + H2O <=> Pyruvate + Ammonia + Thiocysteine (R02408, EC 4.4.1.13). Catalysed by cysteine-S-conjugate beta-lyase: KKHLCK_16245.
* L-Cysteine + [Enzyme]-cysteine <=> [Enzyme]-S-sulfanylcysteine. [Enzyme]-cysteine + L-Cysteine <=> [Enzyme]-S-sulfanylcysteine + L-Alanine (R07460, EC 2.8.1.7). Catalysed by cysteine desulfurase: nifS (KKHLCK_01190).
* Oxaloacetate <=> L-Aspartate. L-Aspartate + H2O + Oxygen <=> Oxaloacetate + Ammonia + Hydrogen peroxide (R00357, EC 1.4.3.16). Catalysed by L-aspartate oxidase: nadB.
* Itaconate <=> Itaconyl-CoA. ATP + Itaconate + CoA <=> ADP + Orthophosphate + Itaconyl-CoA (R02404, EC 6.2.1.5). Catalysed by succinyl-CoA synthetase beta subunit: sucC.
* GTP <=> Guanosine 3'-diphosphate 5'-triphosphate. ATP + GTP <=> AMP + Guanosine 3'-diphosphate 5'-triphosphate (R00429, EC 2.7.6.5). Catalysed by GTP diphosphokinase / guanosine-3',5'-bis(diphosphate) 3'-diphosphatase: KKHLCK_08070.
* Guanosine 3'-diphosphate 5'-triphosphate <=> Guanosine 3',5'-bis(diphosphate). Guanosine 3'-diphosphate 5'-triphosphate + H2O <=> Guanosine 3',5'-bis(diphosphate) + Orthophosphate (R03409, EC 3.6.1.11, 3.6.1.40). Catalysed by exopolyphosphatase / guanosine-5'-triphosphate,3'-diphosphate pyrophosphatase: KKHLCK_10780.
* Guanosine 3',5'-bis(diphosphate) <=> GDP. Guanosine 3',5'-bis(diphosphate) + H2O <=> GDP + Diphosphate (R00336, EC 3.1.7.2). Catalysed by GTP diphosphokinase / guanosine-3',5'-bis(diphosphate) 3'-diphosphatase: KKHLCK_08070.
* CDP <=> CMP. ATP + CMP <=> ADP + CDP (R00512, EC 2.7.4.25). Catalysed by CMP/dCMP kinase: KKHLCK_11190.
* L-Lysine <=> (3S)-3,6-Diaminohexanoate (R00461, EC 5.4.3.2). Catalysed by lysine 2,3-aminomutase: KKHLCK_03145.
* Uroporphyrinogen I <=> Coproporphyrinogen I. Uroporphyrinogen I <=> Coproporphyrinogen I + 4 CO2 (R04972, EC 4.1.1.37). Catalysed by uroporphyrinogen decarboxylase: hemE.
* Heme <=> Heme O. Heme + H2O + trans,trans-Farnesyl diphosphate <=> Heme O + Diphosphate (R07411, EC 2.5.1.141). Catalysed by heme o synthase: ubiA (KKHLCK_14710).
* UMP <=> Uracil. UMP + Diphosphate <=> Uracil + 5-Phospho-alpha-D-ribose 1-diphosphate (R00966, EC 2.4.2.9). Catalysed by pyrimidine operon attenuation protein / uracil phosphoribosyltransferase: pyrR (KKHLCK_12670).
* Thiamin diphosphate <=> Thiamin monophosphate. Thiamin diphosphate + H2O <=> Thiamin monophosphate + Orthophosphate (R00615, EC 3.6.1.-). Catalysed by ribosome biogenesis GTPase / thiamine phosphate phosphatase: rsgA.
* Menaquinone <=> Menaquinol. Menaquinone + H+ + NADH <=> Menaquinol + NAD+ (R02964, EC 1.6.5.2). Catalysed by NAD(P)H dehydrogenase (quinone): wrbA (KKHLCK_08255).
* UDP-N-acetylmuramoyl-L-alanyl-D-glutamyl-6-carboxy-L-lysyl-D-alanyl-D-alanine <=> Undecaprenyl-diphospho-N-acetylmuramoyl-L-alanyl-D-glutamyl-meso-2,6-diaminopimeloyl-D-alanyl-D-alanine. UDP-N-acetylmuramoyl-L-alanyl-D-glutamyl-6-carboxy-L-lysyl-D-alanyl-D-alanine + di-trans,poly-cis-Undecaprenyl phosphate <=> UMP + Undecaprenyl-diphospho-N-acetylmuramoyl-L-alanyl-D-glutamyl-meso-2,6-diaminopimeloyl-D-alanyl-D-alanine (R05630, EC 2.7.8.13). Catalysed by phospho-N-acetylmuramoyl-pentapeptide-transferase: mraY (KKHLCK_11645).
* Undecaprenyl-diphospho-N-acetylmuramoyl-L-alanyl-D-glutamyl-meso-2,6-diaminopimeloyl-D-alanyl-D-alanine <=> Undecaprenyl-diphospho-N-acetylmuramoyl-(N-acetylglucosamine)-L-alanyl-D-glutamyl-meso-2,6-diaminopimeloyl-D-alanyl-D-alanine. Undecaprenyl-diphospho-N-acetylmuramoyl-L-alanyl-D-glutamyl-meso-2,6-diaminopimeloyl-D-alanyl-D-alanine + UDP-N-acetyl-alpha-D-glucosamine <=> Undecaprenyl-diphospho-N-acetylmuramoyl-(N-acetylglucosamine)-L-alanyl-D-glutamyl-meso-2,6-diaminopimeloyl-D-alanyl-D-alanine + UDP (R05032, EC 2.4.1.227). Catalysed by UDP-N-acetylglucosamine--N-acetylmuramyl-(pentapeptide) pyrophosphoryl-undecaprenol N-acetylglucosamine transferase: murG (KKHLCK_11600).
* dGDP <=> dGMP. ATP + dGMP <=> ADP + dGDP (R02090, EC 2.7.4.8). Catalysed by guanylate kinase: KKHLCK_05075.
* dCDP <=> dCMP. ATP + dCMP <=> ADP + dCDP (R01665, EC 2.7.4.25). Catalysed by CMP/dCMP kinase: KKHLCK_11190.
* L-Alanine <=> D-Alanine (R00401, EC 5.1.1.1). Catalysed by alanine racemase: alr (KKHLCK_13100).
* Indole <=> L-Tryptophan. L-Serine + Indole <=> L-Tryptophan + H2O (R00674, EC 4.2.1.20). Catalysed by tryptophan synthase alpha chain: trpA.
* O-Phospho-L-serine <=> L-Cysteine. O-Phospho-L-serine + Hydrogen sulfide <=> L-Cysteine + Orthophosphate (R07274, EC 2.5.1.47). Catalysed by cysteine synthase: cysK.
* 7,8-Diaminononanoate <=> 8-Amino-7-(carboxyamino)nonanoate. 7,8-Diaminononanoate + CO2 <=> 8-Amino-7-(carboxyamino)nonanoate (R12933, EC 6.3.3.3). Catalysed by dethiobiotin synthetase: bioD.
* Biotin <=> Biotinyl-5'-AMP. ATP + Biotin <=> Diphosphate + Biotinyl-5'-AMP (R01074, EC 6.3.4.15). Catalysed by BirA family transcriptional regulator, biotin operon repressor / biotin---[acetyl-CoA-carboxylase] ligase: birA (KKHLCK_01240).
* Biotinyl-5'-AMP <=> Holo-[carboxylase]. Biotinyl-5'-AMP + Apo-[carboxylase] <=> AMP + Holo-[carboxylase] (R05145, EC 6.3.4.15). Catalysed by BirA family transcriptional regulator, biotin operon repressor / biotin---[acetyl-CoA-carboxylase] ligase: birA.
* Maltose <=> D-Glucose. Amylose + n D-Glucose <=> n Maltose (R05196, EC 2.4.1.25). Catalysed by 4-alpha-glucanotransferase: malQ.
* Reduced FMN <=> Prenylated FMNH2. Dimethylallyl phosphate + Reduced FMN <=> Prenylated FMNH2 + Orthophosphate (R11225, EC 2.5.1.129). Catalysed by flavin prenyltransferase: ubiX.
* Propanoate <=> Propanoyl-CoA. ATP + Propanoate + CoA <=> AMP + Diphosphate + Propanoyl-CoA (R00925, EC 6.2.1.17). Catalysed by propionyl-CoA synthetase: KKHLCK_07785.
* 3'-Phosphoadenylyl sulfate <=> Adenylyl sulfate. 3'-Phosphoadenylyl sulfate + H2O <=> Adenylyl sulfate + Orthophosphate (R00508, EC 3.1.3.7). Catalysed by bifunctional oligoribonuclease and PAP phosphatase NrnA: recJ (KKHLCK_04790).
* sn-Glycerol 3-phosphate <=> 1-Acyl-sn-glycerol 3-phosphate. Acyl phosphate + sn-Glycerol 3-phosphate <=> 1-Acyl-sn-glycerol 3-phosphate + Orthophosphate (R12241, EC 2.3.1.275). Catalysed by acyl phosphate:glycerol-3-phosphate acyltransferase: plsY (KKHLCK_10590).
* 1,2-Diacyl-sn-glycerol <=> Phosphatidate. ATP + 1,2-Diacyl-sn-glycerol <=> ADP + Phosphatidate (R02240, EC 2.7.1.107). Catalysed by diacylglycerol kinase (ATP): KKHLCK_16665.
* CDP-diacylglycerol <=> Phosphatidylglycerophosphate. CDP-diacylglycerol + sn-Glycerol 3-phosphate <=> CMP + Phosphatidylglycerophosphate (R01801, EC 2.7.8.5). Catalysed by CDP-diacylglycerol---glycerol-3-phosphate 3-phosphatidyltransferase: pgsA (KKHLCK_12820).
* Phosphatidylglycerophosphate <=> Phosphatidylglycerol. Phosphatidylglycerophosphate + H2O <=> Phosphatidylglycerol + Orthophosphate (R02029, EC 3.1.3.27). Catalysed by phosphatidylglycerophosphatase A: KKHLCK_14320.
* Trithionate <=> HSO3-. Trithionate + HO- + NAD+ + 2 H2O <=> 3 HSO3- + NADH + H+ (R00295, EC 1.8.1.22). Catalysed by dissimilatory sulfite reductase alpha subunit: dsrA.
* L-Asparagine <=> L-Aspartate. ATP + L-Aspartate + L-Glutamine + H2O <=> AMP + Diphosphate + L-Asparagine + L-Glutamate (R00578, EC 6.3.5.4). Catalysed by asparagine synthase (glutamine-hydrolysing): KKHLCK_03215, asnB (KKHLCK_03800), asnB (KKHLCK_06260), KKHLCK_12055, KKHLCK_15370.
* Acyl-[acyl-carrier protein] <=> trans-2,3-Dehydroacyl-[acyl-carrier protein]. Acyl-[acyl-carrier protein] + NADP+ <=> trans-2,3-Dehydroacyl-[acyl-carrier protein] + NADPH + H+ (R01404, EC 1.3.1.104). Catalysed by enoyl-[acyl-carrier protein] reductase III: fabL.
* (R)-S-Lactoylglutathione <=> (R)-Lactate. (R)-S-Lactoylglutathione + H2O <=> Glutathione + (R)-Lactate (R01736, EC 3.1.2.6). Catalysed by hydroxyacylglutathione hydrolase: KKHLCK_07240.
* 3-Oxoacyl-[acyl-carrier protein] <=> (3R)-3-Hydroxyacyl-[acyl-carrier protein]. (3R)-3-Hydroxyacyl-[acyl-carrier protein] + NADP+ <=> 3-Oxoacyl-[acyl-carrier protein] + NADPH + H+ (R02767, EC 1.1.1.100). Catalysed by 3-oxoacyl-[acyl-carrier protein] reductase: KKHLCK_10290, KKHLCK_14630.
* (3R)-3-Hydroxyacyl-[acyl-carrier protein] <=> trans-2,3-Dehydroacyl-[acyl-carrier protein]. (3R)-3-Hydroxyacyl-[acyl-carrier protein] <=> trans-2,3-Dehydroacyl-[acyl-carrier protein] + H2O (R10208, EC 4.2.1.59). Catalysed by 3-hydroxyacyl-[acyl-carrier-protein] dehydratase: fabZ.
* UDP-N-acetylmuramoyl-L-alanine <=> UDP-N-acetylmuramoyl-L-alanyl-D-glutamate. ATP + UDP-N-acetylmuramoyl-L-alanine + D-Glutamate <=> ADP + Orthophosphate + UDP-N-acetylmuramoyl-L-alanyl-D-glutamate (R02783, EC 6.3.2.9). Catalysed by UDP-N-acetylmuramoylalanine--D-glutamate ligase: murD (KKHLCK_11625).
* UDPMurNAc(oyl-L-Ala-D-gamma-Glu-L-Lys-D-Ala-D-Ala) <=> MurAc(oyl-L-Ala-D-gamma-Glu-L-Lys-D-Ala-D-Ala)-diphospho-undecaprenol. UDPMurNAc(oyl-L-Ala-D-gamma-Glu-L-Lys-D-Ala-D-Ala) + di-trans,poly-cis-Undecaprenyl phosphate <=> UMP + MurAc(oyl-L-Ala-D-gamma-Glu-L-Lys-D-Ala-D-Ala)-diphospho-undecaprenol (R05629, EC 2.7.8.13). Catalysed by phospho-N-acetylmuramoyl-pentapeptide-transferase: mraY.
* MurAc(oyl-L-Ala-D-gamma-Glu-L-Lys-D-Ala-D-Ala)-diphospho-undecaprenol <=> Undecaprenyl-diphospho-N-acetylmuramoyl-(N-acetylglucosamine)-L-alanyl-gamma-D-glutamyl-L-lysyl-D-alanyl-D-alanine. MurAc(oyl-L-Ala-D-gamma-Glu-L-Lys-D-Ala-D-Ala)-diphospho-undecaprenol + UDP-N-acetyl-alpha-D-glucosamine <=> Undecaprenyl-diphospho-N-acetylmuramoyl-(N-acetylglucosamine)-L-alanyl-gamma-D-glutamyl-L-lysyl-D-alanyl-D-alanine + UDP (R05662, EC 2.4.1.227). Catalysed by UDP-N-acetylglucosamine--N-acetylmuramyl-(pentapeptide) pyrophosphoryl-undecaprenol N-acetylglucosamine transferase: murG.
* UDP-N-acetylmuramoyl-L-alanine <=> UDP-N-acetylmuramate. ATP + UDP-N-acetylmuramate + L-Alanine <=> ADP + Orthophosphate + UDP-N-acetylmuramoyl-L-alanine (R03193, EC 6.3.2.8). Catalysed by UDP-N-acetylmuramate--alanine ligase: murC (KKHLCK_11595).
* Carbamate <=> Carbamoyl phosphate. ATP + Carbamate <=> ADP + Carbamoyl phosphate (R01395, EC 6.3.5.5). Catalysed by carbamoyl-phosphate synthase large subunit: carB.
* D-Allose 6-phosphate <=> D-Allulose 6-phosphate (R09030, EC 5.3.1.6). Catalysed by ribose 5-phosphate isomerase B: rpiB.
* Phylloquinone <=> Phylloquinol. Phylloquinone + NADH + H+ <=> Phylloquinol + NAD+ (R03816, EC 1.6.5.2). Catalysed by NAD(P)H dehydrogenase (quinone): wrbA.
* Glutaminyl-tRNA <=> L-Glutamyl-tRNA(Gln). Glutaminyl-tRNA + L-Glutamate + Orthophosphate + ADP <=> L-Glutamyl-tRNA(Gln) + L-Glutamine + ATP + H2O (R03905, EC 6.3.5.7). Catalysed by aspartyl-tRNA(Asn)/glutamyl-tRNA(Gln) amidotransferase subunit A: gatA (KKHLCK_16270); aspartyl-tRNA(Asn)/glutamyl-tRNA(Gln) amidotransferase subunit B: gatB (KKHLCK_15565); aspartyl-tRNA(Asn)/glutamyl-tRNA(Gln) amidotransferase subunit C: gatC (KKHLCK_08700).
* L-Selenocystathionine <=> Selenohomocysteine. L-Selenocystathionine + H2O <=> Selenohomocysteine + Ammonia + Pyruvate (R04941, EC 4.4.1.13). Catalysed by cysteine-S-conjugate beta-lyase: KKHLCK_16245.
* L-Selenomethionine <=> Selenomethionyl-tRNA(Met). ATP + L-Selenomethionine + tRNA(Met) <=> AMP + Diphosphate + Selenomethionyl-tRNA(Met) (R04773, EC 6.1.1.10). Catalysed by methionyl-tRNA synthetase: metG (KKHLCK_13530).
* Acyl-[acyl-carrier protein] <=> Acyl phosphate. Acyl-[acyl-carrier protein] + Orthophosphate <=> Acyl phosphate + Acyl-carrier protein (R12240, EC 2.3.1.274). Catalysed by phosphate acyltransferase: plsX (KKHLCK_12260).
* Acyl-[acyl-carrier protein] + Malonyl-[acyl-carrier protein] <=> 3-Oxoacyl-[acyl-carrier protein] + CO2 + Acyl-carrier protein (R02768, EC 2.3.1.179, 2.3.1.41). Catalysed by 3-oxoacyl-[acyl-carrier-protein] synthase I: fabB; 3-oxoacyl-[acyl-carrier-protein] synthase II: fabF.

Other genes on the map:
* atpB (KKHLCK_14560): F-type H+-transporting ATPase subunit a [K02108]
* KKHLCK_14165: ATP synthase subunit b [K02109]
* KKHLCK_14565: ATP synthase subunit c [K02110]
* atpA (KKHLCK_14150): F-type H+/Na+-transporting ATPase subunit alpha [K02111; EC 7.1.2.2, 7.2.2.1]
* atpD (KKHLCK_14140): F-type H+/Na+-transporting ATPase subunit beta [K02112; EC 7.1.2.2, 7.2.2.1]
* KKHLCK_14155: F0F1 ATP synthase subunit delta [K02113]
* atpG (KKHLCK_14145): F-type H+-transporting ATPase subunit gamma [K02115]
* waaF (KKHLCK_09165): lipopolysaccharide heptosyltransferase II [K02843; EC 2.4.99.24]
* ftsI (KKHLCK_11655): cell division protein FtsI (penicillin-binding protein 3) [K03587; EC 3.4.16.4]
* mrdA (KKHLCK_16605): penicillin-binding protein 2 [K05515; EC 3.4.16.4]
* KKHLCK_02865: Cytochrome c domain-containing protein [K08738]

Modules complete in this genome:
* Lysine biosynthesis, DAP aminotransferase pathway, aspartate => lysine (M00527)
* Valine/isoleucine biosynthesis, pyruvate => valine / 2-oxobutanoate => isoleucine (M00019)
* Cysteine biosynthesis, serine => cysteine (M00021)
* Tryptophan biosynthesis, chorismate => tryptophan (M00023)
* Ornithine biosynthesis, glutamate => ornithine (M00028)
* beta-Oxidation, acyl-CoA synthesis (M00086)
* Citrate cycle, first carbon oxidation, oxaloacetate => 2-oxoglutarate (M00010)
* Pantothenate biosynthesis, valine/L-aspartate => pantothenate (M00119)
* Pentose phosphate pathway, non-oxidative phase, fructose-6P => ribose-5P (M00007)
* Entner-Doudoroff pathway, glucose-6P => glyceraldehyde-3P + pyruvate (M00008)
* Cobalamin biosynthesis, cobyrinate a,c-diamide => cobalamin (M00122)
* Biotin biosynthesis, pimeloyl-ACP/CoA => biotin (M00123)
* UDP-Glc biosynthesis, Glc => UDP-Glc (M00549)
* Pimeloyl-ACP biosynthesis, BioC-BioH pathway, malonyl-ACP => pimeloyl-ACP (M00572)
* F-type ATPase, prokaryotes and chloroplasts (M00157)
* Fatty acid biosynthesis, elongation (M00083)
* Pyruvate oxidation, pyruvate => acetyl-CoA (M00307)
* Phosphatidylethanolamine (PE) biosynthesis, PA => PS => PE (M00093)
* dTDP-L-Rha biosynthesis, Glc-1P => dTDP-L-Rha (M00793)
* Glycogen biosynthesis, glucose-1P => glycogen/starch (M00854)
* UDP-GlcNAc biosynthesis, prokaryotes, Fru-6P => UDP-GlcNAc (M00909)
* UDP-MurNAc biosynthesis, Fru-6P => UDP-MurNAc (M00995)
* UDP-GlcA/GalA biosynthesis, UDP-Glc => UDP-GlcA => UDP-GalA (M00999)
